Tropane, piperidine and pyridine alkaloid biosynthesis in Bifidobacterium adolescentis (strain ATCC 15703 / DSM 20083 / NCTC 11814 / E194a)
Subsystem of Path2Models BMID000000141981, a genome-scale metabolic model of Bifidobacterium adolescentis (strain ATCC 15703 / DSM 20083 / NCTC 11814 / E194a). It holds 2 reactions and 5 genes.
The model assigns no subsystems; reactions are grouped by the KEGG pathway of their KEGG reaction, so a group may be only a fragment of its pathway. Arrows are two-way because the pipeline did not curate directions.

1. L-Phenylalanine:2-oxoglutarate aminotransferase (MNXR32168_i), EC 2.6.1.1, 2.6.1.24, 2.6.1.42, 2.6.1.5, 2.6.1.57, 2.6.1.58, 2.6.1.60, 2.6.1.7, 2.6.1.9
   2-oxoglutarate + L-phenylalanine ⇌ keto-phenylpyruvate + L-glutamate  (intracellular)
   Genes: BAD_RS05975 [BAD_1128] or BAD_RS01035 [BAD_0196] or MetaCyc_GHPT_1274_MONOMER or MetaCyc_GHPT_204_MONOMER or MetaCyc_GHPT_254_MONOMER

2. L-phenylalanine:pyruvate aminotransferase (MNXR8072_i), EC 2.6.1.58
   pyruvate + L-phenylalanine ⇌ keto-phenylpyruvate + L-alanine zwitterion  (intracellular)
   Genes: BAD_RS01035 [BAD_0196] or BAD_RS05975 [BAD_1128]